bin27.mdl (vicru93/Community-scale-metabolic-modelling-in-AD): Alternate Carbon Metabolism
Organism: an organism or community that the file does not name
5 reactions and 8 genes.
The model file names no subsystems; reactions are grouped by the subsystem or pathway that their identifiers have in BiGG, VMH, KEGG or MetaCyc, so a group may be only a fragment of its pathway.

1. Lactose galactohydrolase (rxn00816_c0), EC 3.2.1.108, 3.2.1.23
   H2O + LACT ⇌ D-Glucose + Galactose  (cytosol)
   Genes: bin27_SPAdes_re-assembly_contigs.fa_assembly.RAST.CDS.2105 and bin27_SPAdes_re-assembly_contigs.fa_assembly.RAST.CDS.2105_mRNA
   Rhea 28662, 10079; KEGG R06114, R01100; MetaNetX MNXR101000

2. Amylomaltase (maltohexaose) (rxn08129_c0), EC 2.4.1.25
   Maltose + Maltohexaose ⇌ D-Glucose + Maltoheptaose  (cytosol)
   Genes: bin27_SPAdes_re-assembly_contigs.fa_assembly.RAST.CDS.1525_mRNA and bin27_SPAdes_re-assembly_contigs.fa_assembly.RAST.CDS.1525
   MetaNetX MNXR138050

3. Glycerone phosphate phosphohydrolase (alkaline optimum) (rxn00743_c0), EC 3.1.3.1, 3.1.3.2
   H2O + Glycerone-phosphate → Phosphate + Glycerone  (cytosol)
   Genes: bin27_SPAdes_re-assembly_contigs.fa_assembly.RAST.CDS.1116_mRNA and bin27_SPAdes_re-assembly_contigs.fa_assembly.RAST.CDS.1116
   Rhea 51729, 51731; KEGG R01010; MetaNetX MNXR95764

4. Maltodextrin phosphorylase (maltohexaose) (rxn08942_c0)
   Phosphate + Maltohexaose ⇌ Glucose-1-phosphate + Maltopentaose  (cytosol)
   Genes: bin27_SPAdes_re-assembly_contigs.fa_assembly.RAST.CDS.1244 and bin27_SPAdes_re-assembly_contigs.fa_assembly.RAST.CDS.1244_mRNA
   MetaNetX MNXR140397, MNXR138620

5. Maltodextrin phosphorylase (maltopentaose) (rxn08941_c0)
   Phosphate + Maltopentaose ⇌ Glucose-1-phosphate + Maltotetraose  (cytosol)
   Genes: bin27_SPAdes_re-assembly_contigs.fa_assembly.RAST.CDS.1244 and bin27_SPAdes_re-assembly_contigs.fa_assembly.RAST.CDS.1244_mRNA
   MetaNetX MNXR140396, MNXR138619

Genes: bin27_SPAdes_re-assembly_contigs.fa_assembly.RAST.CDS.2105, bin27_SPAdes_re-assembly_contigs.fa_assembly.RAST.CDS.2105_mRNA, bin27_SPAdes_re-assembly_contigs.fa_assembly.RAST.CDS.1244, bin27_SPAdes_re-assembly_contigs.fa_assembly.RAST.CDS.1244_mRNA, bin27_SPAdes_re-assembly_contigs.fa_assembly.RAST.CDS.1116_mRNA, bin27_SPAdes_re-assembly_contigs.fa_assembly.RAST.CDS.1116, bin27_SPAdes_re-assembly_contigs.fa_assembly.RAST.CDS.1525_mRNA, bin27_SPAdes_re-assembly_contigs.fa_assembly.RAST.CDS.1525